Reactions with no subsystem in an organism or community that the file does not name (part 2 of 3)
Subsystem of Model Exported from COBRA Toolbox (emilpaulitz/PCM), a genome-scale metabolic model of an organism or community that the file does not name. It holds 698 reactions and 551 genes.

- Adenosine 5-triphosphate + H+, proton + Adenylyl selenate + 0.0347886 prot_Q84JF0 → Adenosine 5-diphosphate + 3'-Phosphoadenylyl selenate in the chloroplast. ATP:adenylylsulfate 3'-phosphotransferase (EC 2.7.1.25), encoded by At5g67520. Imported from aragem model, gpr from Uniprot
- NADH + H+, proton + Quinone + 0.446876 prot_standard → Hydroquinone + NAD+ in the chloroplast. NADH:quinone oxidoreductase (EC 1.6.5.2, 1.6.5.9), no gene assigned. Evidence and GPR from Uniprot or BRENDA
- O2, oxygen + 2 Hydroquinone + 2683.47 prot_Q56X52 → 2 H2O, water + 2 Quinone in the chloroplast. Alternative NAD(P)H-ubiquinone oxidoreductase, encoded by At4g22260.
- H2O, water + L-histidinol + 2 NAD+ + 0.399389 prot_Q9C5U8 → 2 NADH + 2 H+, proton + L-Histidine in the chloroplast. L-histidinol:NAD+ oxidoreductase (EC 1.1.1.23), encoded by At5g63890. Imported from aragem model, gpr from Uniprot
- NADPH + H+, proton + Quinone + 0.446876 prot_standard → NADP+ + Hydroquinone in the chloroplast. NADPH:quinone oxidoreductase (EC 1.6.5.10, 1.6.5.2), no gene assigned. Evidence and GPR from Uniprot or BRENDA
- 2 H+, proton + 2 Reduced ferredoxin + Thioredoxin disulfide + 0.501648 prot_Q9SJ89 → 2 Oxidized ferredoxin + Thioredoxin in the chloroplast. ferredoxin:thioredoxin disulfide oxidoreductase (EC 1.8.7.2), encoded by At2g04700.
- NADH + FAD; Flavin adenine dinucleotide + H+, proton + 0.446876 prot_standard → FADH2 + NAD+ in the chloroplast. FADH2:NAD+ oxidoreductase (reversible) (EC 1.5.1.36, 1.5.1.37, 1.5.1.45), no gene assigned. Added for modeling purpose. Some way of activating FAD must be present
- 3 NADPH + 3 O2, oxygen + 2 H+, proton + Magnesium protoporphyrin monomethyl ester + 1.47633 prot_Q9M591 → 5 H2O, water + 3 NADP+ + Divinylprotochlorophyllide in the chloroplast. magnesium-protoporphyrin-IX 13-monomethyl ester,NADPH:oxygen oxidoreductase (hydroxylating) (EC 1.14.13.81), encoded by At3g56940. Imported from aragem model, gpr from Uniprot
- H2O, water + Guanosine 3'-diphosphate 5'-triphosphate + 0.446876 prot_standard → Orthophosphate + H+, proton + Guanosine 3',5'-bis(diphosphate) in the chloroplast. guanosine 3'-diphosphate 5'-triphosphate 5'-phosphohydrolase (EC 3.6.1.11, 3.6.1.40), no gene assigned. GPR unknown but connects pppGpp and ppGpp, and for both there is evidence in the chloroplast
- alpha-Ketoglutarate, 2-Oxoglutarate + 2 H+, proton + 2 Reduced ferredoxin + Ammonia + 0.30047 prot_G00505 → H2O, water + Glutamate + 2 Oxidized ferredoxin in the chloroplast. L-glutamate:ferredoxin oxidoreductase (deaminating) (EC 1.4.7.1), encoded by ATKyr_1_2G41660.
- H2O, water + 5,10-Methenyltetrahydrofolate + 5-phosphoribosylglycineamide + 0.223403 prot_P52422 → 2 H+, proton + 5,6,7,8-Tetrahydrofolate + 5-phosphoribosyl-formylglycinamide in the chloroplast. rxn03005 (EC 2.1.2.2), encoded by At1g31220. Imported from aragem model, gpr from Uniprot
- alpha-Ketoglutarate, 2-Oxoglutarate + 2 H+, proton + 2 Reduced ferredoxin + Ammonia + 0.298901 prot_G01344 → H2O, water + Glutamate + 2 Oxidized ferredoxin in the chloroplast. L-glutamate:ferredoxin oxidoreductase (deaminating) (EC 1.4.7.1), encoded by ATKyr_1_5G12970.
- H2O, water + Cyanoglycoside + 0.446876 prot_standard → Glucose + Cyanohydrin in the chloroplast. cyanoglycoside glucohydrolase (EC 3.2.1.21), no gene assigned. Imported from aragem model, gpr from Uniprot
- UDP-Glucose + Cyanohydrin + 0.446876 prot_standard → Uridine diphosphate + H+, proton + Cyanoglycoside in the chloroplast. UDPglucose:(S)-4-hydroxymandelonitrile beta-D-glucosyltransferase (EC 2.4.1.178, 2.4.1.63, 2.4.1.85), no gene assigned. Imported from aragem model, gpr from Uniprot
- alpha-Ketoglutarate, 2-Oxoglutarate + 2 H+, proton + 2 Reduced ferredoxin + Ammonia + 0.409623 prot_G01364 → H2O, water + Glutamate + 2 Oxidized ferredoxin in the chloroplast. L-glutamate:ferredoxin oxidoreductase (deaminating) (EC 1.4.7.1), encoded by ATKyr_1_5G52350.
- H2O, water + O2, oxygen + D-Alanine + 0.446876 prot_standard → Pyruvate + Hydrogen peroxide + Ammonia in the chloroplast. D-alanine:oxygen oxidoreductase (deaminating) (EC 1.4.3.19, 1.4.3.3), no gene assigned. Evidence and GPR from Uniprot or BRENDA
- NADP+ + L-Methionine + H+, proton + 5'-Deoxyadenosine + 2-Methylthio-N6-dimethylallyladenine in tRNA + Adenosylhomocysteine + 15.9221 prot_G01114 → NADPH + tRNA containing 6-isopentenyladenosine + Sulfur donor + 2 S-Adenosylmethionine in the chloroplast. tRNA (N6-dimethylallyladenosine):sulfur-donor,S-adenosyl-L-methionine C2-methylthiotransferase (reversible) (EC 2.8.4.3), encoded by ATKyr_1_4G43680.
- NADPH + tRNA containing 6-isopentenyladenosine + Sulfur donor + 2 S-Adenosylmethionine + 15.0194 prot_G01114 → NADP+ + L-Methionine + H+, proton + 5'-Deoxyadenosine + 2-Methylthio-N6-dimethylallyladenine in tRNA + Adenosylhomocysteine in the chloroplast. tRNA (N6-dimethylallyladenosine):sulfur-donor,S-adenosyl-L-methionine C2-methylthiotransferase (EC 2.8.4.3), encoded by ATKyr_1_4G43680.
- NADP+ + L-Methionine + 5'-Deoxyadenosine + 2-Thio-N6-dimethylallyladenine in tRNA + 15.9221 prot_G01114 → NADPH + tRNA containing 6-isopentenyladenosine + Sulfur donor + S-Adenosylmethionine in the chloroplast. (reversible) (EC 2.8.4.3), encoded by ATKyr_1_4G43680.
- NADPH + tRNA containing 6-isopentenyladenosine + Sulfur donor + S-Adenosylmethionine + 15.0194 prot_G01114 → NADP+ + L-Methionine + 5'-Deoxyadenosine + 2-Thio-N6-dimethylallyladenine in tRNA in the chloroplast. R10646 (EC 2.8.4.3), encoded by ATKyr_1_4G43680.
- 2-Thio-N6-dimethylallyladenine in tRNA + S-Adenosylmethionine + 129.791 prot_G01114 → H+, proton + 2-Methylthio-N6-dimethylallyladenine in tRNA + Adenosylhomocysteine in the chloroplast. R10647 (EC 2.8.4.3), encoded by ATKyr_1_4G43680.
- H+, proton + 2-Methylthio-N6-dimethylallyladenine in tRNA + Adenosylhomocysteine + 139.792 prot_G01114 → 2-Thio-N6-dimethylallyladenine in tRNA + S-Adenosylmethionine in the chloroplast. (reversible) (EC 2.8.4.3), encoded by ATKyr_1_4G43680.
- Tetrahydropteroyltri-L-glutamate + S-Adenosylmethionine + 0.446876 prot_standard → H+, proton + 5-Methyltetrahydropteroyltri-L-glutamate + Adenosylhomocysteine in the chloroplast. adomet-dependent methyltransferase (EC 2.1.1.-), no gene assigned. see doi.org/10.1074/jbc.M313250200
- Adenosine 5-triphosphate + 2 H+, proton + Bicarbonate + 3.20553 prot_G00282 → Adenosine 5-diphosphate + Carboxyphosphate in the chloroplast. ATP:HCO3- phosphotransferase (EC 6.3.5.5), encoded by ATKyr_1_1G36640.
- Carboxyphosphate + Ammonia + 5.90822 prot_G00282 → Orthophosphate + 3 H+, proton + Carbamate in the chloroplast. R10949_EXP_1 (EC 6.3.5.5), encoded by ATKyr_1_1G36640.
- Adenosine 5-triphosphate + 2 H+, proton + Bicarbonate + 1.25706 prot_G00685 → Adenosine 5-diphosphate + Carboxyphosphate in the chloroplast. ATP:HCO3- phosphotransferase (EC 6.3.5.5), encoded by ATKyr_1_3G36880.
- Carboxyphosphate + Ammonia + 2.31694 prot_G00685 → Orthophosphate + 3 H+, proton + Carbamate in the chloroplast. R10949_EXP_2 (EC 6.3.5.5), encoded by ATKyr_1_3G36880.
- O2, oxygen + 2 H+, proton + 2 Reduced ferredoxin + Pheophorbide a + 1.58349 prot_Q9FYC2 → H2O, water + 2 Oxidized ferredoxin + Epoxypheophorbide a in the chloroplast. R11227 (EC 1.14.15.17), encoded by At3g44880. Imported from aragem model, gpr from Uniprot
- H+, proton + 5-Methyltetrahydropteroyltri-L-glutamate + Adenosylhomocysteine + 0.446876 prot_standard → Tetrahydropteroyltri-L-glutamate + S-Adenosylmethionine in the chloroplast. adomet-dependent methyltransferase (reversible) (EC 2.1.1.-), no gene assigned. see doi.org/10.1074/jbc.M313250200
- Cysteine + [Protein]-L-cysteine + 0.779852 prot_G00151 → L-Alanine + [Protein]-S-sulfanyl-L-cysteine in the chloroplast. L-cysteine:sulfur-acceptor sulfurtransferase (EC 2.8.1.7), encoded by ATKyr_1_1G17320.
- L-Alanine + [Protein]-S-sulfanyl-L-cysteine + 0.779852 prot_G00151 → Cysteine + [Protein]-L-cysteine in the chloroplast. L-cysteine:sulfur-acceptor sulfurtransferase (reversible) (EC 2.8.1.7), encoded by ATKyr_1_1G17320.
- [Protein]-L-cysteine + [Enzyme]-S-sulfanylcysteine + 0.779852 prot_G00151 → [Enzyme]-cysteine + [Protein]-S-sulfanyl-L-cysteine in the chloroplast. [enzyme]-S-sulfanylcysteine:sulfur-acceptor sulfurtransferase (EC 2.8.1.7), encoded by ATKyr_1_1G17320.
- [Enzyme]-cysteine + [Protein]-S-sulfanyl-L-cysteine + 0.779852 prot_G00151 → [Protein]-L-cysteine + [Enzyme]-S-sulfanylcysteine in the chloroplast. [enzyme]-S-sulfanylcysteine:sulfur-acceptor sulfurtransferase (reversible) (EC 2.8.1.7), encoded by ATKyr_1_1G17320.
- Mercaptopyruvate + [Protein]-L-cysteine + 0.446876 prot_standard → Pyruvate + H+, proton + [Protein]-S-sulfanyl-L-cysteine in the chloroplast. R12689 (EC 2.8.1.2), no gene assigned. Evidence and GPR from Uniprot or BRENDA
- 2-Acetolactate + 0.446876 prot_standard → 3-Hydroxy-3-methyl-2-oxobutanoic acid in the chloroplast. 2-acetolactate methylmutase (EC 5.4.99.3), no gene assigned. Evidence and GPR from Uniprot or BRENDA
- prot_pool → prot_G00102 in the chloroplast. usage_prot_G00102, encoded by ATKyr_1_1G30050.
- prot_pool → prot_G00103 in the chloroplast. usage_prot_G00103, encoded by ATKyr_1_1G72540.
- prot_pool → prot_G00108 in the chloroplast. usage_prot_G00108, encoded by ATKyr_1_1G55160.
- prot_pool → prot_G00112 in the chloroplast. usage_prot_G00112, encoded by ATKyr_1_1G32600.
- prot_pool → prot_G00113 in the chloroplast. usage_prot_G00113, encoded by ATKyr_1_1G52410.
- prot_pool → prot_G00116 in the chloroplast. usage_prot_G00116, encoded by ATKyr_1_1G21790.
- prot_pool → prot_G00119 in the chloroplast. usage_prot_G00119, encoded by ATKyr_1_1G18640.
- prot_pool → prot_G00120 in the chloroplast. usage_prot_G00120, encoded by ATKyr_1_1G41430.
- prot_pool → prot_G00123 in the chloroplast. usage_prot_G00123, encoded by ATKyr_1_1G66370.
- prot_pool → prot_G00129 in the chloroplast. usage_prot_G00129, encoded by ATKyr_1_1G40570.
- prot_pool → prot_G00130 in the chloroplast. usage_prot_G00130, encoded by ATKyr_1_1G44770.
- prot_pool → prot_G00140 in the chloroplast. usage_prot_G00140, encoded by ATKyr_1_1G49750.
- prot_pool → prot_G00142 in the chloroplast. usage_prot_G00142, encoded by ATKyr_1_1G67620.
- prot_pool → prot_G00151 in the chloroplast. usage_prot_G00151, encoded by ATKyr_1_1G17320.
- prot_pool → prot_G00153 in the chloroplast. usage_prot_G00153, encoded by ATKyr_1_1G72760.
- prot_pool → prot_G00154 in the chloroplast. usage_prot_G00154, encoded by ATKyr_1_1G30620.
- prot_pool → prot_G00165 in the chloroplast. usage_prot_G00165, encoded by ATKyr_1_1G27350.
- prot_pool → prot_G00172 in the chloroplast. usage_prot_G00172, encoded by ATKyr_1_1G56910.
- prot_pool → prot_G00173 in the chloroplast. usage_prot_G00173, encoded by ATKyr_1_1G24520.
- prot_pool → prot_G00175 in the chloroplast. usage_prot_G00175, encoded by ATKyr_1_1G51510.
- prot_pool → prot_G00179 in the chloroplast. usage_prot_G00179, encoded by ATKyr_1_1G10090.
- prot_pool → prot_G00180 in the chloroplast. usage_prot_G00180, encoded by ATKyr_1_1G62440.
- prot_pool → prot_G00186 in the chloroplast. usage_prot_G00186, encoded by ATKyr_1_1G38930.
- prot_pool → prot_G00200 in the chloroplast. usage_prot_G00200, encoded by ATKyr_1_1G30840.
- prot_pool → prot_G00206 in the chloroplast. usage_prot_G00206, encoded by ATKyr_1_1G55170.
- prot_pool → prot_G00207 in the chloroplast. usage_prot_G00207, encoded by ATKyr_1_1G38750.
- prot_pool → prot_G00208 in the chloroplast. usage_prot_G00208, encoded by ATKyr_1_1G65210.
- prot_pool → prot_G00218 in the chloroplast. usage_prot_G00218, encoded by ATKyr_1_1G25100.
- prot_pool → prot_G00221 in the chloroplast. usage_prot_G00221, encoded by ATKyr_1_1G27210.
- prot_pool → prot_G00225 in the chloroplast. usage_prot_G00225, encoded by ATKyr_1_1G44760.
- prot_pool → prot_G00231 in the chloroplast. usage_prot_G00231, encoded by ATKyr_1_1G39340.
- prot_pool → prot_G00232 in the chloroplast. usage_prot_G00232, encoded by ATKyr_1_1G69690.
- prot_pool → prot_G00233 in the chloroplast. usage_prot_G00233, encoded by ATKyr_1_1G17340.
- prot_pool → prot_G00234 in the chloroplast. usage_prot_G00234, encoded by ATKyr_1_1G36220.
- prot_pool → prot_G00235 in the chloroplast. usage_prot_G00235, encoded by ATKyr_1_1G37890.
- prot_pool → prot_G00239 in the chloroplast. usage_prot_G00239, encoded by ATKyr_1_1G37080.
- prot_pool → prot_G00247 in the chloroplast. usage_prot_G00247, encoded by ATKyr_1_1G58260.
- prot_pool → prot_G00249 in the chloroplast. usage_prot_G00249, encoded by ATKyr_1_1G71690.
- prot_pool → prot_G00252 in the chloroplast. usage_prot_G00252, encoded by ATKyr_1_1G64350.
- prot_pool → prot_G00261 in the chloroplast. usage_prot_G00261, encoded by ATKyr_1_1G38610.
- prot_pool → prot_G00264 in the chloroplast. usage_prot_G00264, encoded by ATKyr_1_1G12040.
- prot_pool → prot_G00265 in the chloroplast. usage_prot_G00265, encoded by ATKyr_1_1G18230.
- prot_pool → prot_G00266 in the chloroplast. usage_prot_G00266, encoded by ATKyr_1_1G66380.
- prot_pool → prot_G00267 in the chloroplast. usage_prot_G00267, encoded by ATKyr_1_1G59830.
- prot_pool → prot_G00275 in the chloroplast. usage_prot_G00275, encoded by ATKyr_1_1G28410.
- prot_pool → prot_G00277 in the chloroplast. usage_prot_G00277, encoded by ATKyr_1_1G60260.
- prot_pool → prot_G00282 in the chloroplast. usage_prot_G00282, encoded by ATKyr_1_1G36640.
- prot_pool → prot_G00285 in the chloroplast. usage_prot_G00285, encoded by ATKyr_1_1G51000.
- prot_pool → prot_G00294 in the chloroplast. usage_prot_G00294, encoded by ATKyr_1_1G42720.
- prot_pool → prot_G00296 in the chloroplast. usage_prot_G00296, encoded by ATKyr_1_1G28600.
- prot_pool → prot_G00300 in the chloroplast. usage_prot_G00300, encoded by ATKyr_1_1G14470.
- prot_pool → prot_G00329 in the chloroplast. usage_prot_G00329, encoded by ATKyr_1_1G70250.
- prot_pool → prot_G00336 in the chloroplast. usage_prot_G00336, encoded by ATKyr_1_1G19620.
- prot_pool → prot_G00342 in the chloroplast. usage_prot_G00342, encoded by ATKyr_1_1G17350.
- prot_pool → prot_G00343 in the chloroplast. usage_prot_G00343, encoded by ATKyr_1_1G22980.
- prot_pool → prot_G00345 in the chloroplast. usage_prot_G00345, encoded by ATKyr_1_1G42410.
- prot_pool → prot_G00350 in the chloroplast. usage_prot_G00350, encoded by ATKyr_1_1G17200.
- prot_pool → prot_G00354 in the chloroplast. usage_prot_G00354, encoded by ATKyr_1_1G72720.
- prot_pool → prot_G00360 in the chloroplast. usage_prot_G00360, encoded by ATKyr_1_1G66830.
- prot_pool → prot_G00372 in the chloroplast. usage_prot_G00372, encoded by ATKyr_1_1G15540.
- prot_pool → prot_G00376 in the chloroplast. usage_prot_G00376, encoded by ATKyr_1_1G24790.
- prot_pool → prot_G00382 in the chloroplast. usage_prot_G00382, encoded by ATKyr_1_1G25940.
- prot_pool → prot_G00385 in the chloroplast. usage_prot_G00385, encoded by ATKyr_1_1G49980.
- prot_pool → prot_G00392 in the chloroplast. usage_prot_G00392, encoded by ATKyr_1_1G12390.
- prot_pool → prot_G00393 in the chloroplast. usage_prot_G00393, encoded by ATKyr_1_1G18700.
- prot_pool → prot_G00397 in the chloroplast. usage_prot_G00397, encoded by ATKyr_1_1G17380.
- prot_pool → prot_G00404 in the chloroplast. usage_prot_G00404, encoded by ATKyr_1_1G63330.
- prot_pool → prot_G00405 in the chloroplast. usage_prot_G00405, encoded by ATKyr_1_1G17080.
- prot_pool → prot_G00406 in the chloroplast. usage_prot_G00406, encoded by ATKyr_1_1G60440.
- prot_pool → prot_G00417 in the chloroplast. usage_prot_G00417, encoded by ATKyr_1_2G35590.
- prot_pool → prot_G00428 in the chloroplast. usage_prot_G00428, encoded by ATKyr_1_2G45800.
- prot_pool → prot_G00433 in the chloroplast. usage_prot_G00433, encoded by ATKyr_1_2G42070.
- prot_pool → prot_G00437 in the chloroplast. usage_prot_G00437, encoded by ATKyr_1_2G39480.
- prot_pool → prot_G00439 in the chloroplast. usage_prot_G00439, encoded by ATKyr_1_2G18720.
- prot_pool → prot_G00441 in the chloroplast. usage_prot_G00441, encoded by ATKyr_1_2G19070.
- prot_pool → prot_G00461 in the chloroplast. usage_prot_G00461, encoded by ATKyr_1_2G44930.
- prot_pool → prot_G00467 in the chloroplast. usage_prot_G00467, encoded by ATKyr_1_2G11490.
- prot_pool → prot_G00476 in the chloroplast. usage_prot_G00476, encoded by ATKyr_1_2G35160.
- prot_pool → prot_G00479 in the chloroplast. usage_prot_G00479, encoded by ATKyr_1_2G44130.
- prot_pool → prot_G00480 in the chloroplast. usage_prot_G00480, encoded by ATKyr_1_2G47170.
- prot_pool → prot_G00486 in the chloroplast. usage_prot_G00486, encoded by ATKyr_1_2G38130.
- prot_pool → prot_G00492 in the chloroplast. usage_prot_G00492, encoded by ATKyr_1_2G27640.
- prot_pool → prot_G00493 in the chloroplast. usage_prot_G00493, encoded by ATKyr_1_2G12700.
- prot_pool → prot_G00494 in the chloroplast. usage_prot_G00494, encoded by ATKyr_1_2G23420.
- prot_pool → prot_G00495 in the chloroplast. usage_prot_G00495, encoded by ATKyr_1_2G39850.
- prot_pool → prot_G00505 in the chloroplast. usage_prot_G00505, encoded by ATKyr_1_2G41660.
- prot_pool → prot_G00506 in the chloroplast. usage_prot_G00506, encoded by ATKyr_1_2G18080.
- prot_pool → prot_G00514 in the chloroplast. usage_prot_G00514, encoded by ATKyr_1_2G40930.
- prot_pool → prot_G00522 in the chloroplast. usage_prot_G00522, encoded by ATKyr_1_2G45670.
- prot_pool → prot_G00528 in the chloroplast. usage_prot_G00528, encoded by ATKyr_1_2G23400.
- prot_pool → prot_G00529 in the chloroplast. usage_prot_G00529, encoded by ATKyr_1_2G15110.
- prot_pool → prot_G00534 in the chloroplast. usage_prot_G00534, encoded by ATKyr_1_2G43520.
- prot_pool → prot_G00539 in the chloroplast. usage_prot_G00539, encoded by ATKyr_1_2G38480.
- prot_pool → prot_G00544 in the chloroplast. usage_prot_G00544, encoded by ATKyr_1_2G22440.
- prot_pool → prot_G00547 in the chloroplast. usage_prot_G00547, encoded by ATKyr_1_2G39660.
- prot_pool → prot_G00549 in the chloroplast. usage_prot_G00549, encoded by ATKyr_1_2G21530.
- prot_pool → prot_G00550 in the chloroplast. usage_prot_G00550, encoded by ATKyr_1_2G44150.
- prot_pool → prot_G00551 in the chloroplast. usage_prot_G00551, encoded by ATKyr_1_2G22840.
- prot_pool → prot_G00559 in the chloroplast. usage_prot_G00559, encoded by ATKyr_1_2G28540.
- prot_pool → prot_G00560 in the chloroplast. usage_prot_G00560, encoded by ATKyr_1_2G30760.
- prot_pool → prot_G00563 in the chloroplast. usage_prot_G00563, encoded by ATKyr_1_2G23600.
- Adenosine 5-triphosphate + Sedoheptulose 7-phosphate + 0.0380509 prot_G00563 → Adenosine 5-diphosphate + H+, proton + Sedoheptulose 1,7-bisphosphate in the chloroplast. ATP:Sedoheptulose 7-phosphate 1-phosphotransferase (EC 2.7.1.11), encoded by ATKyr_1_2G23600.
- prot_pool → prot_G00567 in the chloroplast. usage_prot_G00567, encoded by ATKyr_1_2G27270.
- prot_pool → prot_G00572 in the chloroplast. usage_prot_G00572, encoded by ATKyr_1_2G45680.
- prot_pool → prot_G00578 in the chloroplast. usage_prot_G00578, encoded by ATKyr_1_2G21970.
- prot_pool → prot_G00586 in the chloroplast. usage_prot_G00586, encoded by ATKyr_1_2G29550.
- prot_pool → prot_G00589 in the chloroplast. usage_prot_G00589, encoded by ATKyr_1_2G30290.
- prot_pool → prot_G00590 in the chloroplast. usage_prot_G00590, encoded by ATKyr_1_2G42480.
- prot_pool → prot_G00608 in the chloroplast. usage_prot_G00608, encoded by ATKyr_1_2G15450.
- prot_pool → prot_G00613 in the chloroplast. usage_prot_G00613, encoded by ATKyr_1_2G17510.
- prot_pool → prot_G00614 in the chloroplast. usage_prot_G00614, encoded by ATKyr_1_2G44460.
- prot_pool → prot_G00620 in the chloroplast. usage_prot_G00620, encoded by ATKyr_1_2G15260.
- prot_pool → prot_G00625 in the chloroplast. usage_prot_G00625, encoded by ATKyr_1_2G31120.
- prot_pool → prot_G00636 in the chloroplast. usage_prot_G00636, encoded by ATKyr_1_2G28870.
- prot_pool → prot_G00639 in the chloroplast. usage_prot_G00639, encoded by ATKyr_1_2G35930.
- prot_pool → prot_G00640 in the chloroplast. usage_prot_G00640, encoded by ATKyr_1_2G22600.
- prot_pool → prot_G00641 in the chloroplast. usage_prot_G00641, encoded by ATKyr_1_2G45540.
- prot_pool → prot_G00648 in the chloroplast. usage_prot_G00648, encoded by ATKyr_1_2G23970.
- prot_pool → prot_G00657 in the chloroplast. usage_prot_G00657, encoded by ATKyr_1_3G23570.
- prot_pool → prot_G00663 in the chloroplast. usage_prot_G00663, encoded by ATKyr_1_3G49810.
- prot_pool → prot_G00665 in the chloroplast. usage_prot_G00665, encoded by ATKyr_1_3G20070.
- prot_pool → prot_G00670 in the chloroplast. usage_prot_G00670, encoded by ATKyr_1_3G23660.
- prot_pool → prot_G00675 in the chloroplast. usage_prot_G00675, encoded by ATKyr_1_3G15560.
- prot_pool → prot_G00679 in the chloroplast. usage_prot_G00679, encoded by ATKyr_1_3G35770.
- prot_pool → prot_G00680 in the chloroplast. usage_prot_G00680, encoded by ATKyr_1_3G38160.
- prot_pool → prot_G00684 in the chloroplast. usage_prot_G00684, encoded by ATKyr_1_3G44090.
- prot_pool → prot_G00685 in the chloroplast. usage_prot_G00685, encoded by ATKyr_1_3G36880.
- prot_pool → prot_G00694 in the chloroplast. usage_prot_G00694, encoded by ATKyr_1_3G46090.
- prot_pool → prot_G00699 in the chloroplast. usage_prot_G00699, encoded by ATKyr_1_3G49830.
- prot_pool → prot_G00703 in the chloroplast. usage_prot_G00703, encoded by ATKyr_1_3G16940.
- prot_pool → prot_G00707 in the chloroplast. usage_prot_G00707, encoded by ATKyr_1_3G35970.
- prot_pool → prot_G00713 in the chloroplast. usage_prot_G00713, encoded by ATKyr_1_3G50200.
- prot_pool → prot_G00715 in the chloroplast. usage_prot_G00715, encoded by ATKyr_1_3G25050.
- prot_pool → prot_G00728 in the chloroplast. usage_prot_G00728, encoded by ATKyr_1_3G10570.
- prot_pool → prot_G00730 in the chloroplast. usage_prot_G00730, encoded by ATKyr_1_3G52590.
- prot_pool → prot_G00732 in the chloroplast. usage_prot_G00732, encoded by ATKyr_1_3G30320.
- prot_pool → prot_G00736 in the chloroplast. usage_prot_G00736, encoded by ATKyr_1_3G25450.
- prot_pool → prot_G00738 in the chloroplast. usage_prot_G00738, encoded by ATKyr_1_3G32100.
- prot_pool → prot_G00744 in the chloroplast. usage_prot_G00744, encoded by ATKyr_1_3G51990.
- prot_pool → prot_G00745 in the chloroplast. usage_prot_G00745, encoded by ATKyr_1_3G38420.
- prot_pool → prot_G00749 in the chloroplast. usage_prot_G00749, encoded by ATKyr_1_3G23680.
- prot_pool → prot_G00757 in the chloroplast. usage_prot_G00757, encoded by ATKyr_1_3G48800.
- prot_pool → prot_G00761 in the chloroplast. usage_prot_G00761, encoded by ATKyr_1_3G45010.
- prot_pool → prot_G00764 in the chloroplast. usage_prot_G00764, encoded by ATKyr_1_3G10510.
- prot_pool → prot_G00771 in the chloroplast. usage_prot_G00771, encoded by ATKyr_1_3G23510.
- prot_pool → prot_G00772 in the chloroplast. usage_prot_G00772, encoded by ATKyr_1_3G30380.
- prot_pool → prot_G00774 in the chloroplast. usage_prot_G00774, encoded by ATKyr_1_3G51160.
- prot_pool → prot_G00776 in the chloroplast. usage_prot_G00776, encoded by ATKyr_1_3G31640.
- prot_pool → prot_G00777 in the chloroplast. usage_prot_G00777, encoded by ATKyr_1_3G10130.
- prot_pool → prot_G00783 in the chloroplast. usage_prot_G00783, encoded by ATKyr_1_3G52640.
- prot_pool → prot_G00786 in the chloroplast. usage_prot_G00786, encoded by ATKyr_1_3G53590.
- prot_pool → prot_G00794 in the chloroplast. usage_prot_G00794, encoded by ATKyr_1_3G11680.
- prot_pool → prot_G00799 in the chloroplast. usage_prot_G00799, encoded by ATKyr_1_3G13910.
- prot_pool → prot_G00801 in the chloroplast. usage_prot_G00801, encoded by ATKyr_1_3G43920.
- prot_pool → prot_G00805 in the chloroplast. usage_prot_G00805, encoded by ATKyr_1_3G34820.
- prot_pool → prot_G00809 in the chloroplast. usage_prot_G00809, encoded by ATKyr_1_3G11690.
- prot_pool → prot_G00818 in the chloroplast. usage_prot_G00818, encoded by ATKyr_1_3G55450.
- prot_pool → prot_G00825 in the chloroplast. usage_prot_G00825, encoded by ATKyr_1_3G50970.
- prot_pool → prot_G00831 in the chloroplast. usage_prot_G00831, encoded by ATKyr_1_3G53810.
- prot_pool → prot_G00833 in the chloroplast. usage_prot_G00833, encoded by ATKyr_1_3G18860.
- prot_pool → prot_G00836 in the chloroplast. usage_prot_G00836, encoded by ATKyr_1_3G47040.
- prot_pool → prot_G00837 in the chloroplast. usage_prot_G00837, encoded by ATKyr_1_3G34810.
- prot_pool → prot_G00838 in the chloroplast. usage_prot_G00838, encoded by ATKyr_1_3G11080.
- prot_pool → prot_G00840 in the chloroplast. usage_prot_G00840, encoded by ATKyr_1_3G29540.
- prot_pool → prot_G00849 in the chloroplast. usage_prot_G00849, encoded by ATKyr_1_3G48330.
- prot_pool → prot_G00869 in the chloroplast. usage_prot_G00869, encoded by ATKyr_1_3G54730.
- prot_pool → prot_G00876 in the chloroplast. usage_prot_G00876, encoded by ATKyr_1_3G34910.
- prot_pool → prot_G00879 in the chloroplast. usage_prot_G00879, encoded by ATKyr_1_3G28670.
- prot_pool → prot_G00882 in the chloroplast. usage_prot_G00882, encoded by ATKyr_1_3G34830.
- prot_pool → prot_G00883 in the chloroplast. usage_prot_G00883, encoded by ATKyr_1_3G30770.
- prot_pool → prot_G00884 in the chloroplast. usage_prot_G00884, encoded by ATKyr_1_3G34240.
- prot_pool → prot_G00885 in the chloroplast. usage_prot_G00885, encoded by ATKyr_1_3G49260.
- prot_pool → prot_G00891 in the chloroplast. usage_prot_G00891, encoded by ATKyr_1_3G24050.
- prot_pool → prot_G00894 in the chloroplast. usage_prot_G00894, encoded by ATKyr_1_3G11700.
- prot_pool → prot_G00903 in the chloroplast. usage_prot_G00903, encoded by ATKyr_1_3G55550.
- prot_pool → prot_G00904 in the chloroplast. usage_prot_G00904, encoded by ATKyr_1_3G42910.
- prot_pool → prot_G00905 in the chloroplast. usage_prot_G00905, encoded by ATKyr_1_3G41030.
- prot_pool → prot_G00907 in the chloroplast. usage_prot_G00907, encoded by ATKyr_1_3G52310.
- prot_pool → prot_G00909 in the chloroplast. usage_prot_G00909, encoded by ATKyr_1_3G23630.
- prot_pool → prot_G00912 in the chloroplast. usage_prot_G00912, encoded by ATKyr_1_3G21670.
- prot_pool → prot_G00915 in the chloroplast. usage_prot_G00915, encoded by ATKyr_1_3G33110.
- prot_pool → prot_G00921 in the chloroplast. usage_prot_G00921, encoded by ATKyr_1_3G39060.
- prot_pool → prot_G00932 in the chloroplast. usage_prot_G00932, encoded by ATKyr_1_3G32170.
- prot_pool → prot_G00938 in the chloroplast. usage_prot_G00938, encoded by ATKyr_1_3G51030.
- prot_pool → prot_G00946 in the chloroplast. usage_prot_G00946, encoded by ATKyr_1_3G33130.
- prot_pool → prot_G00947 in the chloroplast. usage_prot_G00947, encoded by ATKyr_1_3G10200.
- prot_pool → prot_G00948 in the chloroplast. usage_prot_G00948, encoded by ATKyr_1_3G11860.
- prot_pool → prot_G00951 in the chloroplast. usage_prot_G00951, encoded by ATKyr_1_3G25330.
- prot_pool → prot_G00955 in the chloroplast. usage_prot_G00955, encoded by ATKyr_1_4G34700.
- prot_pool → prot_G00956 in the chloroplast. usage_prot_G00956, encoded by ATKyr_1_4G30500.
- prot_pool → prot_G00959 in the chloroplast. usage_prot_G00959, encoded by ATKyr_1_4G39840.
- prot_pool → prot_G00966 in the chloroplast. usage_prot_G00966, encoded by ATKyr_1_4G14930.
- prot_pool → prot_G00968 in the chloroplast. usage_prot_G00968, encoded by ATKyr_1_4G41550.
- prot_pool → prot_G00980 in the chloroplast. usage_prot_G00980, encoded by ATKyr_1_4G29720.
- prot_pool → prot_G00987 in the chloroplast. usage_prot_G00987, encoded by ATKyr_1_4G45730.
- prot_pool → prot_G00989 in the chloroplast. usage_prot_G00989, encoded by ATKyr_1_4G34360.
- prot_pool → prot_G00995 in the chloroplast. usage_prot_G00995, encoded by ATKyr_1_4G37880.
- prot_pool → prot_G00998 in the chloroplast. usage_prot_G00998, encoded by ATKyr_1_4G32150.
- prot_pool → prot_G01001 in the chloroplast. usage_prot_G01001, encoded by ATKyr_1_4G22230.
- prot_pool → prot_G01002 in the chloroplast. usage_prot_G01002, encoded by ATKyr_1_4G29420.
- prot_pool → prot_G01004 in the chloroplast. usage_prot_G01004, encoded by ATKyr_1_4G32390.
- prot_pool → prot_G01013 in the chloroplast. usage_prot_G01013, encoded by ATKyr_1_4G32950.
- prot_pool → prot_G01022 in the chloroplast. usage_prot_G01022, encoded by ATKyr_1_4G13240.
- prot_pool → prot_G01031 in the chloroplast. usage_prot_G01031, encoded by ATKyr_1_4G34290.
- prot_pool → prot_G01033 in the chloroplast. usage_prot_G01033, encoded by ATKyr_1_4G25920.
- prot_pool → prot_G01044 in the chloroplast. usage_prot_G01044, encoded by ATKyr_1_4G40350.
- prot_pool → prot_G01050 in the chloroplast. usage_prot_G01050, encoded by ATKyr_1_4G25610.
- prot_pool → prot_G01061 in the chloroplast. usage_prot_G01061, encoded by ATKyr_1_4G16240.
- prot_pool → prot_G01068 in the chloroplast. usage_prot_G01068, encoded by ATKyr_1_4G28660.
- prot_pool → prot_G01069 in the chloroplast. usage_prot_G01069, encoded by ATKyr_1_4G21940.
- prot_pool → prot_G01070 in the chloroplast. usage_prot_G01070, encoded by ATKyr_1_4G41000.
- prot_pool → prot_G01077 in the chloroplast. usage_prot_G01077, encoded by ATKyr_1_4G36100.
- prot_pool → prot_G01080 in the chloroplast. usage_prot_G01080, encoded by ATKyr_1_4G28330.
- prot_pool → prot_G01083 in the chloroplast. usage_prot_G01083, encoded by ATKyr_1_4G47250.
- prot_pool → prot_G01093 in the chloroplast. usage_prot_G01093, encoded by ATKyr_1_4G44070.
- prot_pool → prot_G01096 in the chloroplast. usage_prot_G01096, encoded by ATKyr_1_4G46940.
- prot_pool → prot_G01099 in the chloroplast. usage_prot_G01099, encoded by ATKyr_1_4G18880.
- prot_pool → prot_G01105 in the chloroplast. usage_prot_G01105, encoded by ATKyr_1_4G31930.
- prot_pool → prot_G01114 in the chloroplast. usage_prot_G01114, encoded by ATKyr_1_4G43680.
- prot_pool → prot_G01118 in the chloroplast. usage_prot_G01118, encoded by ATKyr_1_4G41710.